A KEGG organism pathway
Organism: Listeria monocytogenes 08-5923 (serotype 1/2a) (Prokaryotes > Bacteria > Bacilli > Listeria)
Projected from a reference pathway through KEGG orthologs, so not all of it need apply to this organism.

[Interactions and regulation (reference wiring, genes placed by orthology)]
Orthophosphate is linked to the complex of LM5923_2639 [pstB]/LM5923_2640 [pstB] + LM5923_2641 [pstA] + LM5923_2642 [pstC] + LM5923_2643 [pstS] (relation type not given).
L-Glutamine is linked to the complex of LM5923_0881 [glnQ] + LM5923_0880 [glnH] (relation type not given).
Teichoic acid is linked to the complex of LM5923_1112 [tagH] + LM5923_1111 [tagG] (relation type not given).
Hemine is linked to the complex of LM5923_2521 [hrtA]/LM5923_2726 [hrtA] + LM5923_2520 [hrtB]/LM5923_2727 [hrtB] (relation type not given).
Spermidine/Putrescine is linked to the complex of LM5923_0841 [potA] + LM5923_0842 [potB] + LM5923_0843 [potC] + LM5923_0844 [potD] (relation type not given).
Molybdate is linked to the complex of LM5923_1076 [modC] + LM5923_1077 [modB] + LM5923_1078 [modA] (relation type not given).
L-Cystine is linked to the complex of LM5923_2494 [tcyN] + LM5923_2495 [tcyM] + LM5923_2496 [tcyL] + LM5923_2497 [tcyK] (relation type not given).
Bacitracin is linked to the complex of LM5923_1898 [bceA]/LM5923_2268 [bceA] + LM5923_2269 [bceB]/LM5923_1897 [bceB] (relation type not given).
L-Arginine/L-Lysine/L-Histidine is linked to the complex of arpJ + LM5923_2405 [artR] (relation type not given).
Maltose/Maltodextrin is linked to LM5923_0322 [msmX] (relation type not given).
Betaine/Choline/L-Proline is linked to the complex of gbuA + gbuB + gbuC (relation type not given).
Betaine/Choline/L-Proline is linked to the complex of opuCA/LM5923_1514 [opuA] + opuCD/opuCB/LM5923_1515 [opuC] + opuCC/LM5923_1515 [opuC] (relation type not given).
Galactose oligosaccharide/Cyclomaltodextrin/Maltodextrin is linked to the complex of LM5923_0322 [msmX] + LM5923_0298 [ganQ]/LM5923_2277 [ganQ] + LM5923_0297 [ganP]/LM5923_2278 [ganP] + LM5923_2279 [cycB]/LM5923_0296 [cycB] (relation type not given).
Melibiose/Raffinose/Isomaltotriose is linked to LM5923_0322 [msmX] (relation type not given).
Mannitol/D-Sorbitol is linked to LM5923_0322 [msmX] (relation type not given).
D-Methionine is linked to the complex of LM5923_0329 [metN]/LM5923_2563 [metN] + LM5923_0328 [metI]/LM5923_2562 [metI] + LM5923_0330 [metQ]/LM5923_2561 [metQ] (relation type not given).
Sucrose/Maltose/alpha,alpha-Trehalose is linked to LM5923_0322 [msmX] (relation type not given).
Aldotetraouronic acid is linked to the complex of LM5923_2161 [lplC] + LM5923_2162 [lplB] + LM5923_2160 [lplA] (relation type not given).
Oligopeptide is linked to the complex of LM5923_2346 [oppF] + LM5923_2347 [oppD] + LM5923_2348 [oppC] + LM5923_2349 [oppB] + LM5923_2350 [oppA] (relation type not given).
Cellobiose is linked to LM5923_0322 [msmX] (relation type not given).
alpha-1,5-L-Arabinobiose/alpha-1,5-L-Arabinotriose/alpha-1,5-L-Arabinotetraose is linked to LM5923_0322 [msmX] (relation type not given).
Chitobiose is linked to LM5923_0322 [msmX] (relation type not given).
Manganese is linked to the complex of LM5923_2002 [mntA] + LM5923_2001 [mntB] + LM5923_2000 [mntC] (relation type not given).
D-Glucose/D-Mannose is linked to LM5923_0322 [msmX] (relation type not given).
Adenosine/Inosine/Uridine is linked to the complex of tcsA + LM5923_1484 [nupC] + LM5923_1482 [nupA] + LM5923_1483 [nupB] (relation type not given).
Zinc cation is linked to the complex of zurA/LM5923_2812 [znuC] + zurM/LM5923_2811 [znuB] + LM5923_1770 [znuA]/LM5923_2813 [znuA] (relation type not given).
Cobalt ion is linked to the complex of cbiQ + LM5923_1230 [cbiM] + LM5923_1233 [cbiO] + LM5923_1231 [cbiN] (relation type not given).
Nickel is linked to the complex of cbiQ + LM5923_1230 [cbiM] + LM5923_1233 [cbiO] (relation type not given).
Biotin is linked to LM5923_0625 [bioY] (relation type not given).
Biotin is linked to the complex of LM5923_0261 [ecfT]/LM5923_0226 [ecfT] + LM5923_0259 [ecfA1] + LM5923_0625 [bioY] + LM5923_0260 [ecfA2] (relation type not given).

[Genes]
LM5923_1078: hypothetical protein [K02020]
LM5923_1077: hypothetical protein [K02018]
LM5923_1076: hypothetical protein [K02017; EC 7.3.2.5]
LM5923_0844: hypothetical protein [K11069]
LM5923_0843: hypothetical protein [K11070]
LM5923_0842: hypothetical protein [K11071]
LM5923_0841: hypothetical protein [K11072; EC 7.6.2.11]
gbuC (LM5923_1052): hypothetical protein [K02002]
gbuB (LM5923_1051): hypothetical protein [K02001]
gbuA (LM5923_1050): hypothetical protein [K02000; EC 7.6.2.9]
LM5923_1515: hypothetical protein [K05845, K05846]
opuCC (LM5923_1519): hypothetical protein [K05845]
opuCD (LM5923_1518): hypothetical protein [K05846]
opuCB (LM5923_1520): hypothetical protein [K05846]
LM5923_1514: hypothetical protein [K05847; EC 7.6.2.9]
opuCA (LM5923_1521): hypothetical protein [K05847; EC 7.6.2.9]
LM5923_0322: hypothetical protein [K10112; EC 7.5.2.-]
LM5923_2279: hypothetical protein [K15770]
LM5923_0296: maltose/maltodextrin transport system substrate-binding protein [K15770]
LM5923_0297: maltose/maltodextrin transport system permease protein [K15771]
LM5923_2278: hypothetical protein [K15771]
LM5923_0298: maltose/maltodextrin transport system permease protein [K15772]
LM5923_2277: hypothetical protein [K15772]
LM5923_2160: hypothetical protein [K17318]
LM5923_2162: hypothetical protein [K17319]
LM5923_2161: hypothetical protein [K17320]
tcsA (LM5923_1481): CD4+ T cell-stimulating antigen, lipoprotein [K07335]
LM5923_1483: hypothetical protein [K23535]
LM5923_1484: hypothetical protein [K23536]
LM5923_1482: hypothetical protein [K23537]
LM5923_2643: hypothetical protein [K02040]
LM5923_2642: hypothetical protein [K02037]
LM5923_2641: hypothetical protein [K02038]
LM5923_2639: hypothetical protein [K02036; EC 7.3.2.1]
LM5923_2640: hypothetical protein [K02036; EC 7.3.2.1]
LM5923_0880: hypothetical protein [K10036]
LM5923_0881: hypothetical protein [K10038; EC 7.4.2.1]
LM5923_2497: hypothetical protein [K16957]
LM5923_2496: hypothetical protein [K16958]
LM5923_2495: hypothetical protein [K16959]
LM5923_2494: hypothetical protein [K16960; EC 7.4.2.1]
arpJ (LM5923_2404): hypothetical protein [K17077, K23059]
LM5923_2405: hypothetical protein [K23060; EC 7.4.2.1]
LM5923_0330: putative lipoprotein [K02073]
LM5923_2561: hypothetical protein [K02073]
LM5923_0328: hypothetical protein [K02072]
LM5923_2562: hypothetical protein [K02072]
LM5923_0329: hypothetical protein [K02071]
LM5923_2563: hypothetical protein [K02071]
LM5923_2350: hypothetical protein [K15580]
LM5923_2349: hypothetical protein [K15581]
LM5923_2348: hypothetical protein [K15582]
LM5923_2347: hypothetical protein [K15583]
LM5923_2346: hypothetical protein [K10823]
LM5923_2000: hypothetical protein [K19975]
LM5923_2001: hypothetical protein [K19976]
LM5923_2002: hypothetical protein [K19973; EC 7.2.2.5]
LM5923_1770: hypothetical protein [K09815]
LM5923_2813: hypothetical protein [K09815]
zurM (LM5923_1540): metal (zinc) transport protein (ABC transporter, permease protein) [K09816]
LM5923_2811: hypothetical protein [K09816]
zurA (LM5923_1541): metal (zinc) transport protein(ABC transporter, ATP-binding protein) [K09817; EC 7.2.2.20]
LM5923_2812: hypothetical protein [K09817; EC 7.2.2.20]
LM5923_1231: cobalt transport protein CbiN [K02009]
LM5923_1230: cobalt transport protein CbiM [K02007]
cbiQ (LM5923_1232): hypothetical protein [K02008]
LM5923_1233: hypothetical protein [K02006]
LM5923_0625: putative biotin biosynthesis protein BioY [K03523]
LM5923_0261: hypothetical protein [K16785]
LM5923_0226: hypothetical protein [K16785]
LM5923_0259: cobalt transporter ATP-binding subunit [K16786; EC 7.-.-.-]
LM5923_0260: cobalt transporter ATP-binding subunit [K16787; EC 7.-.-.-]
LM5923_1023: hypothetical protein [K11051]
LM5923_1022: hypothetical protein [K11050]
LM5923_1111: hypothetical protein [K09692]
LM5923_1112: hypothetical protein [K09693; EC 7.5.2.4]
LM5923_2520: hypothetical protein [K09813]
LM5923_2727: hypothetical protein [K09813]
LM5923_2521: hypothetical protein [K09814; EC 7.6.2.-]
LM5923_2726: hypothetical protein [K09814; EC 7.6.2.-]
LM5923_2269: hypothetical protein [K11632]
LM5923_1897: hypothetical protein [K11632]
LM5923_1898: hypothetical protein [K11631]
LM5923_2268: hypothetical protein [K11631]
ftsX (LM5923_2650): hypothetical protein [K09811]
ftsE (LM5923_2651): hypothetical protein [K09812]
LM5923_2393: hypothetical protein [K16919]
LM5923_0090: hypothetical protein [K16919]
LM5923_2394: hypothetical protein [K16921]
LM5923_0089: hypothetical protein [K16921]
LM5923_1751: hypothetical protein [K18889]
LM5923_2859: hypothetical protein [K18889]
LM5923_2860: hypothetical protein [K18890]
LM5923_1750: hypothetical protein [K18890]
LM5923_0114: hypothetical protein [K18104; EC 7.6.2.2]
LM5923_0108: hypothetical protein [K18891]
LM5923_0107: hypothetical protein [K18892]
LM5923_0634: hypothetical protein [K18887]
LM5923_0635: hypothetical protein [K18888]
cydD (LM5923_0145): hypothetical protein [K16012]
cydC (LM5923_0144): hypothetical protein [K16013]
LM5923_0954: hypothetical protein [K18231]

This pathway is ABC transporters - Listeria monocytogenes 08-5923 (serotype 1/2a).
KEGG pathway lmy02010
Class: Environmental Information Processing > Membrane transport
